iMM904_NADcorrected_1127_FTHFLm_YPEtoh (tlawrence3/Tasmanian-Devil), a genome-scale metabolic model of Saccharomyces cerevisiae S288C: subsystems with one or two reactions

Starch and Sucrose Metabolism
- 1 3 beta D Glucan + H2O => D_Glucose in the cytoplasm. Endo 1 3 beta glucan glucohydrase, encoded by BGL2 [YGR282C].
- 1 3 beta D Glucan + H2O => D_Glucose in the extracellular. Exo 1 3 beta glucan glucohydrase, encoded by SPR1 [YOR190W] or EXG2 [YDR261C] or EXG1 [YLR300W].

Nitrogen Metabolism
- ATP + Bicarbonate + Urea <=> ADP + Allophanate + H + Phosphate in the cytoplasm. urea carboxylase (EC 6.3.4.6), encoded by DUR12 [YBR208C].
- Allophanate + H2O + 3 H => 2 CO2 + 2 Ammonium in the cytoplasm. allophanate hydrolase (EC 3.5.1.54), encoded by DUR12 [YBR208C].

Arabinose Metabolism
- L_Arabinose + H + Nicotinamide adenine dinucleotide phosphate reduced => L_Arabinitol + NADP+ in the cytoplasm. arabinose reductase (EC 1.1.1.2, 1.1.1.21), encoded by GRE3 [YHR104W].

Asparagine metabolism
- L_Asparagine + H2O => L_Aspartate + Ammonium in the cytoplasm. L asparaginase (EC 3.5.1.1, 3.5.1.38, 3.5.5.4), encoded by ASP1 [YDR321W].
- L_Asparagine + H2O => L_Aspartate + Ammonium in the extracellular. L asparaginase extracellular (EC 3.5.1.1, 3.5.1.38, 3.5.5.4), encoded by ASP3-4 [YLR160C] or ASP3-3 [YLR158C] or ASP3-2 [YLR157C] or ASP3-1 [YLR155C].

Glycoprotein Metabolism
- Dolichol_phosphate [cytoplasm] + GDP D mannose [cytoplasm] => Dolichyl phosphate D mannose [endoplasmic_reticulum] + GDP [cytoplasm]. Dolichyl phosphate D mannosyltransferase, encoded by DPM1 [YPR183W].
- Dolichyl phosphate D mannose => Dolichol_phosphate + H + Mannan in the endoplasmic_reticulum. Dolichyl phosphate mannose protein mannosyltransferase endoplasmic reticular, encoded by (PMT1 [YDL095W] and PMT2 [YAL023C]) or PMT3 [YOR321W] or PMT4 [YJR143C] or PMT5 [YDL093W] or PMT6 [YGR199W].

Methane Metabolism
- Formate + NAD+ => CO2 + Nicotinamide adenine dinucleotide reduced in the cytoplasm. formate dehydrogenase (EC 1.2.1.2), encoded by FDH1 [YOR388C] or FDH2 [YPL275W] or YPL276W.

Pyridoxine Metabolism
- H2O + Pyridoxamine 5 phosphate => Phosphate + Pyridoxamine in the cytoplasm. hypothetical enyme (EC 3.1.3.74), no gene assigned.
- ATP + Pyridoxamine => ADP + H + Pyridoxamine 5 phosphate in the cytoplasm. pyridoxamine kinase (EC 2.7.1.35), no gene assigned.

Anaplerotic Reactions
- Acetyl_CoA + Glyoxylate + H2O => Coenzyme_A + H + L_Malate in the cytoplasm. malate synthase (EC 2.3.3.9), encoded by DAL7 [YIR031C] or MLS1 [YNL117W].